# Biosynthesis of secondary metabolites - Chlorobaculum parvum (part 1 of 2)
KEGG pathway cpc01110
Organism: Chlorobaculum parvum (Prokaryotes > Bacteria > Chlorobiota > Chlorobaculum)
Genes are placed on KEGG's reference pathway by orthology. The organism may not use every step.
Class: Pathway map

[Valine/isoleucine biosynthesis, pyruvate => valine / 2-oxobutanoate => isoleucine (module M00019, complete in this genome)]
1) Pyruvate <=> (S)-2-Acetolactate. (S)-2-Acetolactate + CO2 <=> 2 Pyruvate (R00226, EC 2.2.1.6). Catalysed by acetolactate synthase I/II/III large subunit: Cpar_0634, Cpar_1453; acetolactate synthase I/III small subunit: Cpar_0633.
2) (S)-2-Acetolactate <=> 3-Hydroxy-3-methyl-2-oxobutanoic acid (R05071, EC 1.1.1.86). Catalysed by ketol-acid reductoisomerase: Cpar_0632.
3) 3-Hydroxy-3-methyl-2-oxobutanoic acid <=> (R)-2,3-Dihydroxy-3-methylbutanoate. (R)-2,3-Dihydroxy-3-methylbutanoate + NADP+ <=> 3-Hydroxy-3-methyl-2-oxobutanoic acid + NADPH + H+ (R04440, EC 1.1.1.86). Catalysed by ketol-acid reductoisomerase: Cpar_0632.
Alternative to steps 2-3: (S)-2-Acetolactate => (R)-2,3-Dihydroxy-3-methylbutanoate. (R)-2,3-Dihydroxy-3-methylbutanoate + NADP+ <=> (S)-2-Acetolactate + NADPH + H+ (R04439, EC 1.1.1.86). Catalysed by ketol-acid reductoisomerase: Cpar_0632.
4) (R)-2,3-Dihydroxy-3-methylbutanoate <=> 3-Methyl-2-oxobutanoic acid. (R)-2,3-Dihydroxy-3-methylbutanoate <=> 3-Methyl-2-oxobutanoic acid + H2O (R04441, EC 4.2.1.9). Catalysed by dihydroxy-acid dehydratase: Cpar_0635.
5) 3-Methyl-2-oxobutanoic acid <=> L-Valine. L-Valine + 2-Oxoglutarate <=> 3-Methyl-2-oxobutanoic acid + L-Glutamate (R01214, EC 2.6.1.42). Catalysed by branched-chain amino acid aminotransferase: Cpar_1531.
6) New starting compound: 2-Oxobutanoate <=> (S)-2-Aceto-2-hydroxybutanoate. Pyruvate + 2-Oxobutanoate <=> (S)-2-Aceto-2-hydroxybutanoate + CO2 (R08648, EC 2.2.1.6). Catalysed by acetolactate synthase I/II/III large subunit: Cpar_0634, Cpar_1453; acetolactate synthase I/III small subunit: Cpar_0633.
7) (S)-2-Aceto-2-hydroxybutanoate <=> (R)-3-Hydroxy-3-methyl-2-oxopentanoate (R05069, EC 1.1.1.86). Catalysed by ketol-acid reductoisomerase: Cpar_0632.
8) (R)-3-Hydroxy-3-methyl-2-oxopentanoate <=> (R)-2,3-Dihydroxy-3-methylpentanoate. (R)-2,3-Dihydroxy-3-methylpentanoate + NADP+ <=> (R)-3-Hydroxy-3-methyl-2-oxopentanoate + NADPH + H+ (R05068, EC 1.1.1.86). Catalysed by ketol-acid reductoisomerase: Cpar_0632.
9) (R)-2,3-Dihydroxy-3-methylpentanoate <=> (S)-3-Methyl-2-oxopentanoic acid. (R)-2,3-Dihydroxy-3-methylpentanoate <=> (S)-3-Methyl-2-oxopentanoic acid + H2O (R05070, EC 4.2.1.9). Catalysed by dihydroxy-acid dehydratase: Cpar_0635.
10) (S)-3-Methyl-2-oxopentanoic acid <=> L-Isoleucine. L-Isoleucine + 2-Oxoglutarate <=> (S)-3-Methyl-2-oxopentanoic acid + L-Glutamate (R02199, EC 2.6.1.42). Catalysed by branched-chain amino acid aminotransferase: Cpar_1531.

[Menaquinone biosynthesis, chorismate (+ polyprenyl-PP) => menaquinol (module M00116, complete in this genome)]
1) Chorismate <=> Isochorismate (R01717, EC 5.4.4.2). Catalysed by menaquinone-specific isochorismate synthase: Cpar_0365.
2) Isochorismate <=> 2-Succinyl-5-enolpyruvyl-6-hydroxy-3-cyclohexene-1-carboxylate. Isochorismate + 2-Oxoglutarate <=> 2-Succinyl-5-enolpyruvyl-6-hydroxy-3-cyclohexene-1-carboxylate + CO2 (R08165, EC 2.2.1.9). Catalysed by 2-succinyl-5-enolpyruvyl-6-hydroxy-3-cyclohexene-1-carboxylate synthase: Cpar_0364.
3) 2-Succinyl-5-enolpyruvyl-6-hydroxy-3-cyclohexene-1-carboxylate <=> (1R,6R)-6-Hydroxy-2-succinylcyclohexa-2,4-diene-1-carboxylate. 2-Succinyl-5-enolpyruvyl-6-hydroxy-3-cyclohexene-1-carboxylate <=> (1R,6R)-6-Hydroxy-2-succinylcyclohexa-2,4-diene-1-carboxylate + Pyruvate (R08166, EC 4.2.99.20). Catalysed by 2-succinyl-6-hydroxy-2,4-cyclohexadiene-1-carboxylate synthase: Cpar_0358.
4) (1R,6R)-6-Hydroxy-2-succinylcyclohexa-2,4-diene-1-carboxylate <=> 2-Succinylbenzoate. 2-Succinylbenzoate + H2O <=> (1R,6R)-6-Hydroxy-2-succinylcyclohexa-2,4-diene-1-carboxylate (R04031, EC 4.2.1.113). Catalysed by o-succinylbenzoate synthase: Cpar_0356.
5) 2-Succinylbenzoate <=> 2-Succinylbenzoyl-CoA. ATP + 2-Succinylbenzoate + CoA <=> AMP + Diphosphate + 2-Succinylbenzoyl-CoA (R04030, EC 6.2.1.26). Catalysed by o-succinylbenzoate---CoA ligase: Cpar_0355.
6) 2-Succinylbenzoyl-CoA <=> 1,4-Dihydroxy-2-naphthoyl-CoA. 2-Succinylbenzoyl-CoA <=> 1,4-Dihydroxy-2-naphthoyl-CoA + H2O (R07263, EC 4.1.3.36). Catalysed by naphthoate synthase: Cpar_0357.
7) 1,4-Dihydroxy-2-naphthoyl-CoA <=> 1,4-Dihydroxy-2-naphthoate. 1,4-Dihydroxy-2-naphthoyl-CoA + H2O <=> 1,4-Dihydroxy-2-naphthoate + CoA (R07262, EC 3.1.2.28). Catalysed by 1,4-dihydroxy-2-naphthoyl-CoA hydrolase: Cpar_1336.
8) 1,4-Dihydroxy-2-naphthoate + all-trans-Polyprenyl diphosphate <=> Demethylmenaquinol. all-trans-Polyprenyl diphosphate + 1,4-Dihydroxy-2-naphthoate <=> Demethylmenaquinol + Diphosphate + CO2 (R10757, EC 2.5.1.74). Catalysed by 1,4-dihydroxy-2-naphthoate polyprenyltransferase: Cpar_1602.
9) Demethylmenaquinol <=> Menaquinol. Demethylmenaquinol + S-Adenosyl-L-methionine <=> Menaquinol + S-Adenosyl-L-homocysteine (R09736, EC 2.1.1.163). Catalysed by demethylmenaquinone methyltransferase / 2-methoxy-6-polyprenyl-1,4-benzoquinol methylase: Cpar_0457.

[C5 isoprenoid biosynthesis, non-mevalonate pathway (module M00096, complete in this genome)]
1) D-Glyceraldehyde 3-phosphate + Pyruvate <=> 1-Deoxy-D-xylulose 5-phosphate. Pyruvate + D-Glyceraldehyde 3-phosphate <=> 1-Deoxy-D-xylulose 5-phosphate + CO2 (R05636, EC 2.2.1.7). Catalysed by 1-deoxy-D-xylulose-5-phosphate synthase: Cpar_1696.
2) 1-Deoxy-D-xylulose 5-phosphate <=> 2-C-Methyl-D-erythritol 4-phosphate. 2-C-Methyl-D-erythritol 4-phosphate + NADP+ <=> 1-Deoxy-D-xylulose 5-phosphate + NADPH + H+ (R05688, EC 1.1.1.267). Catalysed by 1-deoxy-D-xylulose-5-phosphate reductoisomerase: Cpar_0071.
3) 2-C-Methyl-D-erythritol 4-phosphate <=> 4-(Cytidine 5'-diphospho)-2-C-methyl-D-erythritol. 2-C-Methyl-D-erythritol 4-phosphate + CTP <=> 4-(Cytidine 5'-diphospho)-2-C-methyl-D-erythritol + Diphosphate (R05633, EC 2.7.7.60). Catalysed by 2-C-methyl-D-erythritol 4-phosphate cytidylyltransferase: Cpar_1335.
4) 4-(Cytidine 5'-diphospho)-2-C-methyl-D-erythritol <=> 2-Phospho-4-(cytidine 5'-diphospho)-2-C-methyl-D-erythritol. 4-(Cytidine 5'-diphospho)-2-C-methyl-D-erythritol + ATP <=> 2-Phospho-4-(cytidine 5'-diphospho)-2-C-methyl-D-erythritol + ADP (R05634, EC 2.7.1.148). Catalysed by 4-diphosphocytidyl-2-C-methyl-D-erythritol kinase: Cpar_1582.
5) 2-Phospho-4-(cytidine 5'-diphospho)-2-C-methyl-D-erythritol <=> 2-C-Methyl-D-erythritol 2,4-cyclodiphosphate. 2-Phospho-4-(cytidine 5'-diphospho)-2-C-methyl-D-erythritol <=> 2-C-Methyl-D-erythritol 2,4-cyclodiphosphate + CMP (R05637, EC 4.6.1.12). Catalysed by 2-C-methyl-D-erythritol 2,4-cyclodiphosphate synthase: Cpar_1528.
6) 2-C-Methyl-D-erythritol 2,4-cyclodiphosphate <=> 1-Hydroxy-2-methyl-2-butenyl 4-diphosphate. 2-C-Methyl-D-erythritol 2,4-cyclodiphosphate + 2 Reduced ferredoxin <=> 1-Hydroxy-2-methyl-2-butenyl 4-diphosphate + H2O + 2 Oxidized ferredoxin (R08689, EC 1.17.7.1). Catalysed by (E)-4-hydroxy-3-methylbut-2-enyl-diphosphate synthase: Cpar_1891. Alternatively: 1-Hydroxy-2-methyl-2-butenyl 4-diphosphate + H2O + Oxidized flavodoxin <=> 2-C-Methyl-D-erythritol 2,4-cyclodiphosphate + Reduced flavodoxin (R10859, EC 1.17.7.3). Catalysed by (E)-4-hydroxy-3-methylbut-2-enyl-diphosphate synthase: Cpar_1891.
7) 1-Hydroxy-2-methyl-2-butenyl 4-diphosphate <=> Isopentenyl diphosphate. 1-Hydroxy-2-methyl-2-butenyl 4-diphosphate + 2 Reduced ferredoxin + 2 H+ <=> Isopentenyl diphosphate + 2 Oxidized ferredoxin + H2O (R05884, EC 1.17.7.4). Catalysed by 4-hydroxy-3-methylbut-2-en-1-yl diphosphate reductase: Cpar_1751.
8) Isopentenyl diphosphate <=> Dimethylallyl diphosphate (R01123, EC 5.3.3.2). Catalysed by isopentenyl-diphosphate Delta-isomerase: Cpar_1777.

[Tryptophan biosynthesis, chorismate => tryptophan (module M00023, complete in this genome)]
1) Chorismate <=> Anthranilate. Chorismate + Ammonia <=> Anthranilate + Pyruvate + H2O (R00985, EC 4.1.3.27). Catalysed by anthranilate synthase component I: Cpar_1545; anthranilate synthase component II: Cpar_0394. Alternatively: Chorismate + L-Glutamine <=> Anthranilate + Pyruvate + L-Glutamate (R00986, EC 4.1.3.27). Catalysed by anthranilate synthase component I: Cpar_1545; anthranilate synthase component II: Cpar_0394.
2) Anthranilate <=> N-(5-Phospho-D-ribosyl)anthranilate. N-(5-Phospho-D-ribosyl)anthranilate + Diphosphate <=> Anthranilate + 5-Phospho-alpha-D-ribose 1-diphosphate (R01073, EC 2.4.2.18). Catalysed by anthranilate phosphoribosyltransferase: Cpar_0577, Cpar_0870.
3) N-(5-Phospho-D-ribosyl)anthranilate <=> 1-(2-Carboxyphenylamino)-1-deoxy-D-ribulose 5-phosphate (R03509, EC 5.3.1.24). Catalysed by phosphoribosylanthranilate isomerase: Cpar_0685.
4) 1-(2-Carboxyphenylamino)-1-deoxy-D-ribulose 5-phosphate <=> Indoleglycerol phosphate. 1-(2-Carboxyphenylamino)-1-deoxy-D-ribulose 5-phosphate <=> Indoleglycerol phosphate + CO2 + H2O (R03508, EC 4.1.1.48). Catalysed by indole-3-glycerol phosphate synthase: Cpar_0518.
5) Indoleglycerol phosphate <=> L-Tryptophan. L-Serine + Indoleglycerol phosphate <=> L-Tryptophan + D-Glyceraldehyde 3-phosphate + H2O (R02722, EC 4.2.1.20). Catalysed by tryptophan synthase alpha chain: Cpar_1362; tryptophan synthase beta chain: Cpar_1373; tryptophan synthase beta chain: Cpar_1846.

[Threonine biosynthesis, aspartate => homoserine => threonine (module M00018, complete in this genome)]
1) L-Aspartate <=> 4-Phospho-L-aspartate. ATP + L-Aspartate <=> ADP + 4-Phospho-L-aspartate (R00480, EC 2.7.2.4). Catalysed by aspartate kinase: Cpar_2003; bifunctional aspartokinase / homoserine dehydrogenase 1: Cpar_1907.
2) 4-Phospho-L-aspartate <=> L-Aspartate 4-semialdehyde. L-Aspartate 4-semialdehyde + Orthophosphate + NADP+ <=> 4-Phospho-L-aspartate + NADPH + H+ (R02291, EC 1.2.1.11). Catalysed by aspartate-semialdehyde dehydrogenase: Cpar_0283.
3) L-Aspartate 4-semialdehyde <=> L-Homoserine. L-Homoserine + NAD+ <=> L-Aspartate 4-semialdehyde + NADH + H+ (R01773, EC 1.1.1.3). Catalysed by bifunctional aspartokinase / homoserine dehydrogenase 1: Cpar_1907. Alternatively: L-Homoserine + NADP+ <=> L-Aspartate 4-semialdehyde + NADPH + H+ (R01775, EC 1.1.1.3). Catalysed by bifunctional aspartokinase / homoserine dehydrogenase 1: Cpar_1907.
4) L-Homoserine <=> O-Phospho-L-homoserine. ATP + L-Homoserine <=> ADP + O-Phospho-L-homoserine (R01771, EC 2.7.1.39). Catalysed by homoserine kinase: Cpar_1910.
5) O-Phospho-L-homoserine <=> L-Threonine. O-Phospho-L-homoserine + H2O <=> L-Threonine + Orthophosphate (R01466, EC 4.2.3.1). Catalysed by threonine synthase: Cpar_1911.

[Leucine biosynthesis, 2-oxoisovalerate => 2-oxoisocaproate (module M00432, complete in this genome)]
1) 3-Methyl-2-oxobutanoic acid + Acetyl-CoA <=> alpha-Isopropylmalate. alpha-Isopropylmalate + CoA <=> Acetyl-CoA + 3-Methyl-2-oxobutanoic acid + H2O (R01213, EC 2.3.3.13). Catalysed by 2-isopropylmalate synthase: Cpar_0137, Cpar_0628.
2) alpha-Isopropylmalate <=> (2R,3S)-3-Isopropylmalate. alpha-Isopropylmalate <=> 2-Isopropylmaleate + H2O (R03968, EC 4.2.1.33). Catalysed by 3-isopropylmalate/(R)-2-methylmalate dehydratase large subunit: Cpar_0630; 3-isopropylmalate/(R)-2-methylmalate dehydratase small subunit: Cpar_0629. Then: (2R,3S)-3-Isopropylmalate <=> 2-Isopropylmaleate + H2O (R04001, EC 4.2.1.33). Catalysed by 3-isopropylmalate/(R)-2-methylmalate dehydratase large subunit: Cpar_0630; 3-isopropylmalate/(R)-2-methylmalate dehydratase small subunit: Cpar_0629.
3) (2R,3S)-3-Isopropylmalate => 4-Methyl-2-oxopentanoate. (2R,3S)-3-Isopropylmalate + NAD+ <=> (2S)-2-Isopropyl-3-oxosuccinate + NADH + H+ (R04426, EC 1.1.1.85). Catalysed by 3-isopropylmalate dehydrogenase: Cpar_0631. Then: 4-Methyl-2-oxopentanoate + CO2 <=> (2S)-2-Isopropyl-3-oxosuccinate (R01652). Non-enzymatic.

[dTDP-L-Rha biosynthesis, Glc-1P => dTDP-L-Rha (module M00793, complete in this genome)]
1) D-Glucose 1-phosphate <=> dTDP-glucose. dTTP + D-Glucose 1-phosphate <=> Diphosphate + dTDP-glucose (R02328, EC 2.7.7.24). Catalysed by glucose-1-phosphate thymidylyltransferase: Cpar_0692, Cpar_1732.
2) dTDP-glucose <=> dTDP-4-oxo-6-deoxy-D-glucose. dTDP-glucose <=> dTDP-4-oxo-6-deoxy-D-glucose + H2O (R06513, EC 4.2.1.46). Catalysed by dTDP-glucose 4,6-dehydratase: Cpar_1729.
3) dTDP-4-oxo-6-deoxy-D-glucose <=> dTDP-4-dehydro-beta-L-rhamnose (R06514, EC 5.1.3.13). Catalysed by dTDP-4-dehydrorhamnose 3,5-epimerase: Cpar_1731.
4) dTDP-4-dehydro-beta-L-rhamnose <=> dTDP-L-rhamnose. dTDP-L-rhamnose + NADP+ <=> dTDP-4-dehydro-beta-L-rhamnose + NADPH + H+ (R02777, EC 1.1.1.133). Catalysed by dTDP-4-dehydrorhamnose reductase: Cpar_1730.

[C10-C20 isoprenoid biosynthesis, bacteria (module M00364, complete in this genome)]
1) Dimethylallyl diphosphate + Isopentenyl diphosphate <=> Geranyl diphosphate. Dimethylallyl diphosphate + Isopentenyl diphosphate <=> Diphosphate + Geranyl diphosphate (R01658, EC 2.5.1.1). Catalysed by geranylgeranyl diphosphate synthase, type II: Cpar_1778.
2) Geranyl diphosphate + Isopentenyl diphosphate <=> trans,trans-Farnesyl diphosphate. Geranyl diphosphate + Isopentenyl diphosphate <=> Diphosphate + trans,trans-Farnesyl diphosphate (R02003, EC 2.5.1.10). Catalysed by geranylgeranyl diphosphate synthase, type II: Cpar_1778.
3) trans,trans-Farnesyl diphosphate + Isopentenyl diphosphate <=> Geranylgeranyl diphosphate. trans,trans-Farnesyl diphosphate + Isopentenyl diphosphate <=> Diphosphate + Geranylgeranyl diphosphate (R02061, EC 2.5.1.29). Catalysed by geranylgeranyl diphosphate synthase, type II: Cpar_1778.

[Cysteine biosynthesis, serine => cysteine (module M00021, complete in this genome)]
1) L-Serine <=> O-Acetyl-L-serine. L-Serine + Acetyl-CoA <=> O-Acetyl-L-serine + CoA (R00586, EC 2.3.1.30). Catalysed by serine O-acetyltransferase: Cpar_1356.
2) O-Acetyl-L-serine + Hydrogen sulfide <=> L-Cysteine. O-Acetyl-L-serine + Hydrogen sulfide <=> L-Cysteine + Acetate (R00897, EC 2.5.1.47). Catalysed by cysteine synthase: Cpar_0672.

[Lycopene biosynthesis, geranylgeranyl-PP => lycopene (module M00097, partly present)]
1) Geranylgeranyl diphosphate <=> Prephytoene diphosphate. 2 Geranylgeranyl diphosphate <=> Diphosphate + Prephytoene diphosphate (R02065, EC 2.5.1.32). Catalysed by 15-cis-phytoene synthase: Cpar_0777.
2) Prephytoene diphosphate <=> 15-cis-Phytoene. Prephytoene diphosphate <=> Diphosphate + 15-cis-Phytoene (R04218, EC 2.5.1.32). Catalysed by 15-cis-phytoene synthase: Cpar_0777.
3) 15-cis-Phytoene <=> 15,9'-dicis-Phytofluene. 15-cis-Phytoene + Plastoquinone <=> 15,9'-dicis-Phytofluene + Plastoquinol (R09653, EC 1.3.5.5). Catalysed by 15-cis-phytoene desaturase: Cpar_0836.
4) 15,9'-dicis-Phytofluene <=> 9,15,9'-tricis-zeta-Carotene. 15,9'-dicis-Phytofluene + Plastoquinone <=> 9,15,9'-tricis-zeta-Carotene + Plastoquinol (R09654, EC 1.3.5.5). Catalysed by 15-cis-phytoene desaturase: Cpar_0836.
5) 9,15,9'-tricis-zeta-Carotene <=> 9,9'-dicis-zeta-Carotene. Reaction R09655. No gene is listed for this step.
6) 9,9'-dicis-zeta-Carotene <=> 7,9,9'-tricis-Neurosporene. 9,9'-dicis-zeta-Carotene + Quinone <=> 7,9,9'-tricis-Neurosporene + Hydroquinone (R09656, EC 1.3.5.6). Catalysed by zeta-carotene desaturase: Cpar_0751.
7) 7,9,9'-tricis-Neurosporene <=> 7,9,7',9'-tetracis-Lycopene. 7,9,9'-tricis-Neurosporene + Quinone <=> 7,9,7',9'-tetracis-Lycopene + Hydroquinone (R09658, EC 1.3.5.6). Catalysed by zeta-carotene desaturase: Cpar_0751.
8) 7,9,7',9'-tetracis-Lycopene <=> Lycopene (R07512, EC 5.2.1.13). Catalysed by prolycopene isomerase: Cpar_0650.
9) From the product of step 2: 15-cis-Phytoene <=> all-trans-Phytofluene. Reaction R09692. No gene is listed for this step.
10) all-trans-Phytofluene <=> all-trans-zeta-Carotene. all-trans-Phytofluene + Acceptor <=> all-trans-zeta-Carotene + Reduced acceptor (R04787, EC 1.3.5.5). Catalysed by 15-cis-phytoene desaturase: Cpar_0836.
11) all-trans-zeta-Carotene <=> all-trans-Neurosporene. all-trans-zeta-Carotene + Reduced acceptor + Oxygen <=> all-trans-Neurosporene + 2 H2O + Acceptor (R04798, EC 1.3.5.6). Catalysed by zeta-carotene desaturase: Cpar_0751.
12) all-trans-Neurosporene <=> Lycopene. all-trans-Neurosporene + Reduced acceptor + Oxygen <=> Lycopene + Acceptor + 2 H2O (R04800, EC 1.3.5.6). Catalysed by zeta-carotene desaturase: Cpar_0751.

[Histidine biosynthesis, PRPP => histidine (module M00026, partly present)]
1) 5-Phospho-alpha-D-ribose 1-diphosphate <=> 1-(5-Phospho-D-ribosyl)-ATP. 1-(5-Phospho-D-ribosyl)-ATP + Diphosphate <=> ATP + 5-Phospho-alpha-D-ribose 1-diphosphate (R01071, EC 2.4.2.17). Catalysed by ATP phosphoribosyltransferase: Cpar_0247.
2) 1-(5-Phospho-D-ribosyl)-ATP <=> Phosphoribosyl-AMP. Reaction R04035. No gene is listed for this step.
3) Phosphoribosyl-AMP <=> 5-(5-Phospho-D-ribosylaminoformimino)-1-(5-phosphoribosyl)-imidazole-4-carboxamide. Phosphoribosyl-AMP + H2O <=> 5-(5-Phospho-D-ribosylaminoformimino)-1-(5-phosphoribosyl)-imidazole-4-carboxamide (R04037, EC 3.5.4.19). Catalysed by phosphoribosyl-AMP cyclohydrolase: Cpar_0458.
4) 5-(5-Phospho-D-ribosylaminoformimino)-1-(5-phosphoribosyl)-imidazole-4-carboxamide <=> N-(5'-Phospho-D-1'-ribulosylformimino)-5-amino-1-(5''-phospho-D-ribosyl)-4-imidazolecarboxamide (R04640, EC 5.3.1.16). Catalysed by phosphoribosylformimino-5-aminoimidazole carboxamide ribotide isomerase: Cpar_0471.
5) N-(5'-Phospho-D-1'-ribulosylformimino)-5-amino-1-(5''-phospho-D-ribosyl)-4-imidazolecarboxamide <=> D-erythro-1-(Imidazol-4-yl)glycerol 3-phosphate. N-(5'-Phospho-D-1'-ribulosylformimino)-5-amino-1-(5''-phospho-D-ribosyl)-4-imidazolecarboxamide + L-Glutamine <=> D-erythro-1-(Imidazol-4-yl)glycerol 3-phosphate + 1-(5'-Phosphoribosyl)-5-amino-4-imidazolecarboxamide + L-Glutamate (R04558, EC 4.3.2.10). Catalysed by imidazole glycerol-phosphate synthase subunit HisF: Cpar_1605; imidazole glycerol-phosphate synthase subunit HisH: Cpar_0470.
6) D-erythro-1-(Imidazol-4-yl)glycerol 3-phosphate <=> 3-(Imidazol-4-yl)-2-oxopropyl phosphate. D-erythro-1-(Imidazol-4-yl)glycerol 3-phosphate <=> 3-(Imidazol-4-yl)-2-oxopropyl phosphate + H2O (R03457, EC 4.2.1.19). Catalysed by imidazoleglycerol-phosphate dehydratase / histidinol-phosphatase: Cpar_0701.
7) 3-(Imidazol-4-yl)-2-oxopropyl phosphate <=> L-Histidinol phosphate. L-Histidinol phosphate + 2-Oxoglutarate <=> 3-(Imidazol-4-yl)-2-oxopropyl phosphate + L-Glutamate (R03243, EC 2.6.1.9). Catalysed by histidinol-phosphate aminotransferase: Cpar_1261.
8) L-Histidinol phosphate <=> L-Histidinol. L-Histidinol phosphate + H2O <=> L-Histidinol + Orthophosphate (R03013, EC 3.1.3.15). Catalysed by imidazoleglycerol-phosphate dehydratase / histidinol-phosphatase: Cpar_0701.
9) L-Histidinol <=> L-Histidinal. L-Histidinol + NAD+ <=> L-Histidinal + NADH + H+ (R03012, EC 1.1.1.23). Catalysed by histidinol dehydrogenase: Cpar_1440.
10) L-Histidinal <=> L-Histidine. L-Histidinal + H2O + NAD+ <=> L-Histidine + NADH + H+ (R01163, EC 1.1.1.23). Catalysed by histidinol dehydrogenase: Cpar_1440.

[Heme biosynthesis, plants and bacteria, glutamate => heme (module M00121, partly present)]
1) L-Glutamate <=> L-Glutamyl-tRNA(Glu). tRNA(Glu) + L-Glutamate + ATP <=> L-Glutamyl-tRNA(Glu) + Diphosphate + AMP (R05578, EC 6.1.1.17). Catalysed by glutamyl-tRNA synthetase: Cpar_1737.
2) L-Glutamyl-tRNA(Glu) <=> (S)-4-Amino-5-oxopentanoate. L-Glutamyl-tRNA(Glu) + NADPH + H+ <=> (S)-4-Amino-5-oxopentanoate + tRNA(Glu) + NADP+ (R04109, EC 1.2.1.70). Catalysed by glutamyl-tRNA reductase: Cpar_0738.
3) (S)-4-Amino-5-oxopentanoate <=> 5-Aminolevulinate. 5-Aminolevulinate <=> (S)-4-Amino-5-oxopentanoate (R02272, EC 5.4.3.8). Catalysed by glutamate-1-semialdehyde 2,1-aminomutase: Cpar_0149.
4) 5-Aminolevulinate <=> Porphobilinogen. 2 5-Aminolevulinate <=> Porphobilinogen + 2 H2O (R00036, EC 4.2.1.24). Catalysed by porphobilinogen synthase: Cpar_0732.
5) Porphobilinogen <=> Hydroxymethylbilane. 4 Porphobilinogen + H2O <=> Hydroxymethylbilane + 4 Ammonia (R00084, EC 2.5.1.61). Catalysed by hydroxymethylbilane synthase: Cpar_0737.
6) Hydroxymethylbilane <=> Uroporphyrinogen III. Hydroxymethylbilane <=> Uroporphyrinogen III + H2O (R03165, EC 4.2.1.75). Catalysed by uroporphyrinogen-III synthase: Cpar_0736; uroporphyrinogen III methyltransferase / synthase: Cpar_0039.
7) Uroporphyrinogen III <=> Coproporphyrinogen III. Uroporphyrinogen III <=> Coproporphyrinogen III + 4 CO2 (R03197, EC 4.1.1.37). Catalysed by uroporphyrinogen decarboxylase: Cpar_1915.
8) Coproporphyrinogen III <=> Protoporphyrinogen IX. Coproporphyrinogen III + 2 S-Adenosyl-L-methionine <=> Protoporphyrinogen IX + 2 CO2 + 2 L-Methionine + 2 5'-Deoxyadenosine (R06895, EC 1.3.98.3). Catalysed by oxygen-independent coproporphyrinogen III oxidase: Cpar_1505.
9) Protoporphyrinogen IX => Protoporphyrin. Reaction R03222 or R09489 or R12605. No gene is listed for this step.
10) Protoporphyrin <=> Heme. Protoporphyrin + Fe2+ <=> Heme + 2 H+ (R00310, EC 4.98.1.1). Catalysed by protoporphyrin/coproporphyrin ferrochelatase: Cpar_0460.

[Riboflavin biosynthesis, plants and bacteria, GTP => riboflavin/FMN/FAD (module M00125, partly present)]
1) GTP <=> 2,5-Diamino-6-(5-phospho-D-ribosylamino)pyrimidin-4(3H)-one. GTP + 4 H2O <=> Formate + 2,5-Diamino-6-(5-phospho-D-ribosylamino)pyrimidin-4(3H)-one + 2 Orthophosphate (R00425, EC 3.5.4.25). Catalysed by 3,4-dihydroxy 2-butanone 4-phosphate synthase / GTP cyclohydrolase II: Cpar_1519.
2) 2,5-Diamino-6-(5-phospho-D-ribosylamino)pyrimidin-4(3H)-one <=> 5-Amino-6-(5'-phosphoribosylamino)uracil. 2,5-Diamino-6-(5-phospho-D-ribosylamino)pyrimidin-4(3H)-one + H2O <=> 5-Amino-6-(5'-phosphoribosylamino)uracil + Ammonia (R03459, EC 3.5.4.26). Catalysed by diaminohydroxyphosphoribosylaminopyrimidine deaminase / 5-amino-6-(5-phosphoribosylamino)uracil reductase: Cpar_0710.
3) 5-Amino-6-(5'-phosphoribosylamino)uracil <=> 5-Amino-6-(5'-phospho-D-ribitylamino)uracil. 5-Amino-6-(5'-phospho-D-ribitylamino)uracil + NADP+ <=> 5-Amino-6-(5'-phosphoribosylamino)uracil + NADPH + H+ (R03458, EC 1.1.1.193). Catalysed by diaminohydroxyphosphoribosylaminopyrimidine deaminase / 5-amino-6-(5-phosphoribosylamino)uracil reductase: Cpar_0710.
4) 5-Amino-6-(5'-phospho-D-ribitylamino)uracil <=> 5-Amino-6-(1-D-ribitylamino)uracil. Reaction R07280. No gene is listed for this step.
5) New starting compound: D-Ribulose 5-phosphate <=> L-3,4-Dihydroxybutan-2-one 4-phosphate. D-Ribulose 5-phosphate <=> L-3,4-Dihydroxybutan-2-one 4-phosphate + Formate (R07281, EC 4.1.99.12). Catalysed by 3,4-dihydroxy 2-butanone 4-phosphate synthase / GTP cyclohydrolase II: Cpar_1519.
6) 5-Amino-6-(1-D-ribitylamino)uracil + L-3,4-Dihydroxybutan-2-one 4-phosphate <=> 6,7-Dimethyl-8-(D-ribityl)lumazine. 5-Amino-6-(1-D-ribitylamino)uracil + L-3,4-Dihydroxybutan-2-one 4-phosphate <=> 6,7-Dimethyl-8-(D-ribityl)lumazine + 2 H2O + Orthophosphate (R04457, EC 2.5.1.78). Catalysed by 6,7-dimethyl-8-ribityllumazine synthase: Cpar_1913.
7) 6,7-Dimethyl-8-(D-ribityl)lumazine <=> Riboflavin. 2 6,7-Dimethyl-8-(D-ribityl)lumazine <=> Riboflavin + 5-Amino-6-(1-D-ribitylamino)uracil (R00066, EC 2.5.1.9). Catalysed by riboflavin synthase: Cpar_1317.
8) Riboflavin <=> FMN. ATP + Riboflavin <=> ADP + FMN (R00549, EC 2.7.1.26). Catalysed by riboflavin kinase / FMN adenylyltransferase: Cpar_1790.
9) FMN <=> FAD. ATP + FMN <=> Diphosphate + FAD (R00161, EC 2.7.7.2). Catalysed by riboflavin kinase / FMN adenylyltransferase: Cpar_1790.

[Lysine biosynthesis, DAP aminotransferase pathway, aspartate => lysine (module M00527, partly present)]
1) L-Aspartate <=> 4-Phospho-L-aspartate. Reaction R00480 (Cpar_2003, Cpar_1907), as in step 1 of module M00018.
2) 4-Phospho-L-aspartate <=> L-Aspartate 4-semialdehyde. Reaction R02291 (Cpar_0283), as in step 2 of module M00018.
3) L-Aspartate 4-semialdehyde <=> (2S,4S)-4-Hydroxy-2,3,4,5-tetrahydrodipicolinate. L-Aspartate 4-semialdehyde + Pyruvate <=> (2S,4S)-4-Hydroxy-2,3,4,5-tetrahydrodipicolinate + H2O (R10147, EC 4.3.3.7). Catalysed by 4-hydroxy-tetrahydrodipicolinate synthase: Cpar_0564.
4) (2S,4S)-4-Hydroxy-2,3,4,5-tetrahydrodipicolinate <=> 2,3,4,5-Tetrahydrodipicolinate. 2,3,4,5-Tetrahydrodipicolinate + NAD+ + H2O <=> (2S,4S)-4-Hydroxy-2,3,4,5-tetrahydrodipicolinate + NADH + H+ (R04198, EC 1.17.1.8). Catalysed by 4-hydroxy-tetrahydrodipicolinate reductase: Cpar_0353. Alternatively: 2,3,4,5-Tetrahydrodipicolinate + NADP+ + H2O <=> (2S,4S)-4-Hydroxy-2,3,4,5-tetrahydrodipicolinate + NADPH + H+ (R04199, EC 1.17.1.8). Catalysed by 4-hydroxy-tetrahydrodipicolinate reductase: Cpar_0353.
5) 2,3,4,5-Tetrahydrodipicolinate <=> LL-2,6-Diaminoheptanedioate. Reaction R07613. No gene is listed for this step.
6) LL-2,6-Diaminoheptanedioate <=> meso-2,6-Diaminoheptanedioate (R02735, EC 5.1.1.7). Catalysed by diaminopimelate epimerase: Cpar_1898.
7) meso-2,6-Diaminoheptanedioate <=> L-Lysine. meso-2,6-Diaminoheptanedioate <=> L-Lysine + CO2 (R00451, EC 4.1.1.20). Catalysed by diaminopimelate decarboxylase: Cpar_0787.

[Siroheme biosynthesis, glutamyl-tRNA => siroheme (module M00846, partly present)]
1) L-Glutamyl-tRNA(Glu) <=> (S)-4-Amino-5-oxopentanoate. Reaction R04109 (Cpar_0738), as in step 2 of module M00121.
2) (S)-4-Amino-5-oxopentanoate <=> 5-Aminolevulinate. Reaction R02272 (Cpar_0149), as in step 3 of module M00121.
3) 5-Aminolevulinate <=> Porphobilinogen. Reaction R00036 (Cpar_0732), as in step 4 of module M00121.
4) Porphobilinogen <=> Hydroxymethylbilane. Reaction R00084 (Cpar_0737), as in step 5 of module M00121.
5) Hydroxymethylbilane <=> Uroporphyrinogen III. Reaction R03165 (Cpar_0736, Cpar_0039), as in step 6 of module M00121.
6) Uroporphyrinogen III <=> Precorrin 2. 2 S-Adenosyl-L-methionine + Uroporphyrinogen III <=> 2 S-Adenosyl-L-homocysteine + Precorrin 2 (R03194, EC 2.1.1.107). Catalysed by uroporphyrin-III C-methyltransferase: Cpar_1480; uroporphyrinogen III methyltransferase / synthase: Cpar_0039.
7) Precorrin 2 <=> Sirohydrochlorin. Precorrin 2 + NAD+ <=> Sirohydrochlorin + NADH + H+ (R03947, EC 1.3.1.76). Catalysed by precorrin-2 dehydrogenase: Cpar_0038.
8) Sirohydrochlorin <=> Siroheme. Reaction R02864. No gene is listed for this step.

[Shikimate pathway, phosphoenolpyruvate + erythrose-4P => chorismate (module M00022, partly present)]
1) Phosphoenolpyruvate + D-Erythrose 4-phosphate <=> 2-Dehydro-3-deoxy-D-arabino-heptonate 7-phosphate. Phosphoenolpyruvate + D-Erythrose 4-phosphate + H2O <=> 2-Dehydro-3-deoxy-D-arabino-heptonate 7-phosphate + Orthophosphate (R01826, EC 2.5.1.54). Catalysed by 3-deoxy-7-phosphoheptulonate synthase: Cpar_1230.
2) 2-Dehydro-3-deoxy-D-arabino-heptonate 7-phosphate <=> 3-Dehydroquinate. 2-Dehydro-3-deoxy-D-arabino-heptonate 7-phosphate <=> 3-Dehydroquinate + Orthophosphate (R03083, EC 4.2.3.4). Catalysed by 3-dehydroquinate synthase: Cpar_0758, Cpar_1455.
3) 3-Dehydroquinate <=> 3-Dehydroshikimate. 3-Dehydroquinate <=> 3-Dehydroshikimate + H2O (R03084, EC 4.2.1.10). Catalysed by 3-dehydroquinate dehydratase II: Cpar_1130.
4) 3-Dehydroshikimate <=> Shikimate. Reaction R02413. No gene is listed for this step.
5) Shikimate <=> Shikimate 3-phosphate. ATP + Shikimate <=> ADP + Shikimate 3-phosphate (R02412, EC 2.7.1.71). Catalysed by shikimate kinase: Cpar_0759.
6) Shikimate 3-phosphate <=> 5-O-(1-Carboxyvinyl)-3-phosphoshikimate. Phosphoenolpyruvate + Shikimate 3-phosphate <=> Orthophosphate + 5-O-(1-Carboxyvinyl)-3-phosphoshikimate (R03460, EC 2.5.1.19). Catalysed by 3-phosphoshikimate 1-carboxyvinyltransferase: Cpar_0290.
7) 5-O-(1-Carboxyvinyl)-3-phosphoshikimate <=> Chorismate. 5-O-(1-Carboxyvinyl)-3-phosphoshikimate <=> Chorismate + Orthophosphate (R01714, EC 4.2.3.5). Catalysed by chorismate synthase: Cpar_0731.

[Ornithine-ammonia cycle (module M00978, partly present)]
1) Ammonia <=> L-Glutamine. ATP + L-Glutamate + Ammonia <=> ADP + Orthophosphate + L-Glutamine (R00253, EC 6.3.1.2). Catalysed by glutamine synthetase: Cpar_0754.
2) L-Glutamine <=> Carbamoyl phosphate. 2 ATP + L-Glutamine + HCO3- + H2O <=> 2 ADP + Orthophosphate + L-Glutamate + Carbamoyl phosphate (R00575, EC 6.3.5.5). Catalysed by carbamoyl-phosphate synthase large subunit: Cpar_0517, Cpar_1520; carbamoyl-phosphate synthase small subunit: Cpar_1976.
3) Carbamoyl phosphate <=> L-Citrulline. Carbamoyl phosphate + L-Ornithine <=> Orthophosphate + L-Citrulline (R01398, EC 2.1.3.3). Catalysed by ornithine carbamoyltransferase: Cpar_0988.
4) L-Citrulline <=> N-(L-Arginino)succinate. ATP + L-Citrulline + L-Aspartate <=> AMP + Diphosphate + N-(L-Arginino)succinate (R01954, EC 6.3.4.5). Catalysed by argininosuccinate synthase: Cpar_0986.
5) N-(L-Arginino)succinate <=> L-Arginine. N-(L-Arginino)succinate <=> Fumarate + L-Arginine (R01086, EC 4.3.2.1). Catalysed by argininosuccinate lyase: Cpar_0985.
6) L-Arginine <=> CO2 + Ammonia. Reaction R13308. No gene is listed for this step.

[Glyoxylate cycle (module M00012, partly present)]
1) Acetyl-CoA + Oxaloacetate <=> Citrate. Citrate + CoA <=> Acetyl-CoA + H2O + Oxaloacetate (R00351, EC 2.3.3.1). Catalysed by citrate synthase: Cpar_0368.
2) Citrate <=> cis-Aconitate. Citrate <=> cis-Aconitate + H2O (R01325, EC 4.2.1.3). Catalysed by aconitate hydratase 2 / 2-methylisocitrate dehydratase: Cpar_1438.
3) cis-Aconitate <=> Isocitrate. Isocitrate <=> cis-Aconitate + H2O (R01900, EC 4.2.1.3). Catalysed by aconitate hydratase 2 / 2-methylisocitrate dehydratase: Cpar_1438.
4) Isocitrate <=> Glyoxylate. Reaction R00479. No gene is listed for this step.
5) Acetyl-CoA + Glyoxylate => (S)-Malate. Reaction R00472 or R00473 then R10612. No gene is listed for this step.
6) (S)-Malate <=> Oxaloacetate. (S)-Malate + NAD+ <=> Oxaloacetate + NADH + H+ (R00342, EC 1.1.1.37). Catalysed by malate dehydrogenase: Cpar_1594.

[Pantothenate biosynthesis, valine/L-aspartate => pantothenate (module M00119, partly present)]
1) L-Valine <=> 3-Methyl-2-oxobutanoic acid. Reaction R01214 (Cpar_1531), as in step 5 of module M00019.
2) 3-Methyl-2-oxobutanoic acid <=> 2-Dehydropantoate. 5,10-Methylenetetrahydrofolate + 3-Methyl-2-oxobutanoic acid + H2O <=> Tetrahydrofolate + 2-Dehydropantoate (R01226, EC 2.1.2.11). Catalysed by 3-methyl-2-oxobutanoate hydroxymethyltransferase: Cpar_0815.
3) 2-Dehydropantoate <=> (R)-Pantoate. Reaction R02472. No gene is listed for this step.
4) New starting compound: L-Aspartate <=> beta-Alanine. L-Aspartate <=> beta-Alanine + CO2 (R00489, EC 4.1.1.11). Catalysed by aspartate 1-decarboxylase: Cpar_1782.
5) (R)-Pantoate + beta-Alanine <=> Pantothenate. ATP + (R)-Pantoate + beta-Alanine <=> AMP + Diphosphate + Pantothenate (R02473, EC 6.3.2.1). Catalysed by pantoate--beta-alanine ligase: Cpar_0541.

[Zeaxanthin biosynthesis, lycopene => beta-carotene => zeaxanthin (module M01045, partly present)]
1) Lycopene <=> gamma-Carotene (R05341, EC 5.5.1.19). Catalysed by lycopene cyclase CruA: Cpar_0452.
2) gamma-Carotene <=> beta-Carotene (R03824, EC 5.5.1.19). Catalysed by lycopene cyclase CruA: Cpar_0452.
3) beta-Carotene <=> beta-Cryptoxanthin. Reaction R07558. No gene is listed for this step.
4) beta-Cryptoxanthin <=> Zeaxanthin. Reaction R07559. No gene is listed for this step.

[Further reactions]
D-Ribulose 1,5-bisphosphate <=> 2-Phosphoglycolate + 3-Phospho-D-glycerate. D-Ribulose 1,5-bisphosphate + Oxygen <=> 3-Phospho-D-glycerate + 2-Phosphoglycolate (R03140, EC 4.1.1.39). Catalysed by ribulose-bisphosphate carboxylase large chain: Cpar_0434.
2-Phosphoglycolate <=> Glycolate. 2-Phosphoglycolate + H2O <=> Glycolate + Orthophosphate (R01334, EC 3.1.3.18). Catalysed by phosphoglycolate phosphatase: Cpar_0484, Cpar_0911, Cpar_1209.
Glycine <=> L-Serine. 5,10-Methylenetetrahydrofolate + Glycine + H2O <=> Tetrahydrofolate + L-Serine (R00945, EC 2.1.2.1). Catalysed by glycine hydroxymethyltransferase: Cpar_1518.
Glycine <=> Ammonia. Glycine + Tetrahydrofolate + NAD+ <=> 5,10-Methylenetetrahydrofolate + Ammonia + CO2 + NADH + H+ (R01221, EC 1.4.1.27). Catalysed by glycine cleavage system P protein (glycine dehydrogenase) subunit 1: Cpar_0563; glycine cleavage system P protein (glycine dehydrogenase) subunit 2: Cpar_0121; dihydrolipoyl dehydrogenase: Cpar_0724; glycine cleavage system T protein (aminomethyltransferase): Cpar_0418; glycine cleavage system H protein: Cpar_0562.
2-Methoxy-6-all-trans-polyprenyl-1,4-benzoquinol <=> 5-Methoxy-2-methyl-3-(all-trans-polyprenyl)benzene-1,4-diol. S-Adenosyl-L-methionine + 2-Methoxy-6-all-trans-polyprenyl-1,4-benzoquinol <=> S-Adenosyl-L-homocysteine + 5-Methoxy-2-methyl-3-(all-trans-polyprenyl)benzene-1,4-diol (R09737, EC 2.1.1.201). Catalysed by demethylmenaquinone methyltransferase / 2-methoxy-6-polyprenyl-1,4-benzoquinol methylase: Cpar_0457.
D-Fructose 6-phosphate <=> D-Mannose 6-phosphate. D-Mannose 6-phosphate <=> D-Fructose 6-phosphate (R00772, EC 5.3.1.8). Catalysed by mannose-1-phosphate guanylyltransferase / mannose-6-phosphate isomerase: Cpar_1728.
D-Mannose 6-phosphate <=> D-Mannose 1-phosphate (R01818, EC 5.4.2.8). Catalysed by phosphomannomutase: Cpar_1774.
D-Mannose 1-phosphate <=> GDP-mannose. GTP + D-Mannose 1-phosphate <=> Diphosphate + GDP-mannose (R00885, EC 2.7.7.13). Catalysed by mannose-1-phosphate guanylyltransferase: Cpar_1930; mannose-1-phosphate guanylyltransferase: Cpar_0207; mannose-1-phosphate guanylyltransferase / mannose-6-phosphate isomerase: Cpar_1728.
Anthraniloyl-CoA <=> 2-Methylquinolin-4-ol. Anthraniloyl-CoA + 2 Malonyl-CoA <=> 2-Methylquinolin-4-ol + 3 CO2 + 3 CoA (R12049, EC 2.3.1.-). Catalysed by acyl carrier protein: Cpar_0128.
Indoleglycerol phosphate <=> Indole. Indoleglycerol phosphate <=> Indole + D-Glyceraldehyde 3-phosphate (R02340, EC 4.2.1.20). Catalysed by tryptophan synthase alpha chain: Cpar_1362; tryptophan synthase beta chain: Cpar_1373; tryptophan synthase beta chain: Cpar_1846.
L-Methionine <=> S-Adenosyl-L-methionine. Orthophosphate + Diphosphate + S-Adenosyl-L-methionine <=> ATP + L-Methionine + H2O (R00177, EC 2.5.1.6). Catalysed by S-adenosylmethionine synthetase: Cpar_0689, Cpar_1534.
ADP-glucose <=> Amylose. ADP-glucose + Amylose <=> ADP + Amylose (R02421, EC 2.4.1.21). Catalysed by starch synthase: Cpar_0227.
Lycopene <=> 1-Hydroxy-1,2-dihydrolycopene. Lycopene + H2O <=> 1-Hydroxy-1,2-dihydrolycopene (R07519, EC 4.2.1.131). Catalysed by carotenoid 1,2-hydratase: Cpar_1736.
Anhydrorhodovibrin <=> Rhodovibrin. Anhydrorhodovibrin + H2O <=> Rhodovibrin (R07522, EC 4.2.1.131). Catalysed by carotenoid 1,2-hydratase: Cpar_1736.
gamma-Carotene <=> 1'-Hydroxy-gamma-carotene. gamma-Carotene + H2O <=> 1'-Hydroxy-gamma-carotene (R07516, EC 4.2.1.131). Catalysed by carotenoid 1,2-hydratase: Cpar_1736.
Prephenate <=> Phenylpyruvate. Prephenate <=> Phenylpyruvate + H2O + CO2 (R01373, EC 4.2.1.51). Catalysed by prephenate dehydratase: Cpar_0524.
Phenylpyruvate <=> L-Phenylalanine. L-Phenylalanine + 2-Oxoglutarate <=> Phenylpyruvate + L-Glutamate (R00694, EC 2.6.1.1, 2.6.1.9). Catalysed by aspartate aminotransferase: Cpar_1246; histidinol-phosphate aminotransferase: Cpar_1261.
L-Arogenate <=> L-Phenylalanine. L-Arogenate <=> L-Phenylalanine + H2O + CO2 (R00691, EC 4.2.1.51). Catalysed by prephenate dehydratase: Cpar_0524.
trans,trans-Farnesyl diphosphate <=> di-trans,poly-cis-Undecaprenyl diphosphate. trans,trans-Farnesyl diphosphate + 8 Isopentenyl diphosphate <=> di-trans,poly-cis-Undecaprenyl diphosphate + 8 Diphosphate (R06447, EC 2.5.1.31). Catalysed by undecaprenyl diphosphate synthase: Cpar_1767.
trans,trans-Farnesyl diphosphate <=> all-trans-Octaprenyl diphosphate. trans,trans-Farnesyl diphosphate + 5 Isopentenyl diphosphate <=> all-trans-Octaprenyl diphosphate + 5 Diphosphate (R09248, EC 2.5.1.90). Catalysed by octaprenyl-diphosphate synthase: Cpar_1146.
S-Farnesyl protein <=> Protein C-terminal S-farnesyl-L-cysteine. S-Farnesyl protein + H2O <=> Protein C-terminal S-farnesyl-L-cysteine + Peptide (R09845, EC 3.4.24.84). Catalysed by STE24 endopeptidase: Cpar_1600.
Acyl-carrier protein + Malonyl-CoA <=> Malonyl-[acyl-carrier protein]. Malonyl-CoA + Acyl-carrier protein <=> CoA + Malonyl-[acyl-carrier protein] (R01626, EC 2.3.1.39). Catalysed by [acyl-carrier-protein] S-malonyltransferase: Cpar_0130.
Acetyl-CoA + Oxaloacetate <=> Citrate. ATP + Citrate + CoA <=> ADP + Orthophosphate + Acetyl-CoA + Oxaloacetate (R00352, EC 2.3.3.8). Catalysed by ATP-citrate lyase alpha-subunit: Cpar_1009; ATP-citrate lyase beta-subunit: Cpar_1008.
Acetyl-CoA <=> Malonyl-CoA. ATP + Acetyl-CoA + HCO3- <=> ADP + Orthophosphate + Malonyl-CoA (R00742, EC 6.4.1.2). Catalysed by acetyl-CoA carboxylase, biotin carboxylase subunit: Cpar_1881; acetyl-CoA carboxylase carboxyl transferase subunit alpha: Cpar_0829, Cpar_1877; acetyl-CoA carboxylase carboxyl transferase subunit beta: Cpar_0403; acetyl-CoA carboxylase biotin carboxyl carrier protein: Cpar_1880.
Acetaldehyde <=> Acetate. Acetaldehyde + NAD+ + H2O <=> Acetate + NADH + H+ (R00710, EC 1.2.1.3). Catalysed by aldehyde dehydrogenase (NAD+): Cpar_0328.
